One subsystem of Context-specific HBEC model from Recon3D via FASTCORE (MSBIDynamics/HMPV-Host-VBOF), a genome-scale metabolic model of Homo sapiens: 3 reactions and 2 genes.

1. 24R-Vitamin D-25-Hydroxylase (D2)
   Oxygen + Proton + Nicotinamide Adenine Dinucleotide Phosphate - Reduced + 25-Hydroxyvitamin D2 -> Water + 24R,25-Dihyoxyvitamin D2 + Nicotinamide Adenine Dinucleotide Phosphate  (mitochondrion)
   Genes: CYP24A1
   Evidence: PMID 15358094, 8266831
   Note: based on Vitamins, G.F.M. Ball,2004, Blackwell publishing, 1st ed (book) pg.196 IT

2. Vitamin D-25-Hydroxylase (D3), EC 1.14.13.159
   Oxygen + Proton + Nicotinamide Adenine Dinucleotide Phosphate - Reduced + Calciol -> Water + Nicotinamide Adenine Dinucleotide Phosphate + Calcidiol  (mitochondrion)
   Genes: CYP27A1
   Evidence: PMID 7690968
   Note: based on Vitamins, G.F.M. Ball,2004, Blackwell publishing, 1st ed (book) pg.196 IT; RE1303M

3. 24R-Vitamin D-25-Hydroxylase (D3), EC 1.14.13.126
   Oxygen + Proton + Nicotinamide Adenine Dinucleotide Phosphate - Reduced + Calcidiol -> Water + Nicotinamide Adenine Dinucleotide Phosphate + (24R)-24,25-Dihydroxycalciol  (mitochondrion)
   Genes: CYP24A1
   Evidence: PMID 15358094, 8266831
   Note: based on Vitamins, G.F.M. Ball,2004, Blackwell publishing, 1st ed (book) pg.196 IT; RE2240M

Genes: CYP24A1, CYP27A1

Subsystem: Vitamin D metabolism